Triacylglycerol Metabolism TG(12:0/12:0/27:0) (SMP0006929, PW007787)

Organism: Saccharomyces cerevisiae
Category: Metabolite Pathway / Metabolic

Summary:
A triglyceride (TG, triacylglycerol, TAG, or triacylglyceride) is an ester derived from glycerol and three fatty acids. The biosynthesis of triacylglycerol is localized to the endoplasmic reticulum membrane and starts with glycerol 3-phosphate reacting with acyl-CoA through a glycerol-3-phosphate O-acyltransferase resulting in the release of lysophosphatidic acid (LPA). This, in turn, reacts with an acyl-CoA through a lipase complex resulting in the release of CoA and phosphatidic acid. Phosphatidic acid reacts with water through a phosphatidic acid phosphohydrolase 1 resulting in the release of a phosphate and a diacylglycerol. This reaction can be reversed through a CTP-dependent diacylglycerol kinase. The diacylglycerol reacts in the endoplasmic reticulum with an acyl-CoA through a diacylglycerol O-acyltransferase resulting in the release of coenzyme A and a triacylglycerol. Triacylglycerol metabolism begins with a reaction with water through lipase resulting in the release of a fatty acid, hydrogen ion, and a diacylglycerol. Diacylglycerol then reacts with a lipase 3 resulting in the release of a fatty acid and a monoacylglycerol. Monoacylglycerol reacts with monoglyceride lipase resulting in the release of a fatty acid in glycerol.

Reactions:
1. long-chain fatty acyl-CoA + Glycerol 3-phosphate => Coenzyme A + LPA(12:0/0:0); catalysed by glycerol-3-phosphate O-acyltransferase / dihydroxyacetone phosphate acyltransferase (GPT2); EC 2.3.1.15,2.3.1.42
2. long-chain fatty acyl-CoA + LPA(12:0/0:0) => Coenzyme A + PA(12:0/12:0); catalysed by oleoyl-CoA: lysophosphatidate acyltransferase (LOA1, ALE1, TGL4, SLC1, TGL5); EC 2.3.1.23,2.3.1.51
3. Water + PA(12:0/12:0) => DG(12:0/12:0/0:0) + Phosphate; catalysed by Phosphatidic acid phosphohydrolase 1 (PAH1); EC 3.1.3.4
4. Cytidine triphosphate + DG(12:0/12:0/0:0) => CDP + Hydrogen Ion + PA(12:0/12:0); catalysed by CTP-dependent diacylglycerol kinase 1 (DGK1); EC 2.7.1.174
5. DG(12:0/12:0/0:0) + long-chain fatty acyl-CoA => Coenzyme A + TG(12:0/12:0/27:0); catalysed by Diacylglycerol O-acyltransferase 1 (DGA1); EC 2.3.1.20,2.3.1.22
6. Water + TG(12:0/12:0/27:0) => Hydrogen Ion + DG(12:0/12:0/0:0) + Fatty Acid; catalysed by triacylglycerol lipase complex (TGL3, TGL4, TGL5, TGL1, TGL2); EC 3.1.1.13
7. Water + DG(12:0/12:0/0:0) => MG(27:0/0:0/0:0) + Palmitic acid + Hydrogen Ion; catalysed by Lipase 3 (TGL3); EC 3.1.1.3
8. MG(27:0/0:0/0:0) + DG(12:0/12:0/0:0) => TG(12:0/12:0/27:0)
9. MG(27:0/0:0/0:0) + Water => Glycerol + Palmitic acid + Hydrogen Ion; catalysed by Monoglyceride lipase (YJU3); EC 3.1.1.23
10. long-chain fatty acyl-CoA + Glycerol 3-phosphate => Coenzyme A + LPA(12:0/0:0); catalysed by Glycerol-3-phosphate O-acyltransferase (GPT2, SCT1); EC 2.3.1.15,2.3.1.42

Proteins:
Lipase 3 (TGL3, P40308); Lipase 2 (TGL2, P54857); Lipase 5 (TGL5, Q12043); Lipase 4 (TGL4, P36165); Diacylglycerol O-acyltransferase 1 (DGA1, Q08650); Sterol esterase TGL1 (TGL1, P34163); Monoglyceride lipase (YJU3, P28321); Glycerol-3-phosphate O-acyltransferase 2 (GPT2, P36148); Glycerol-3-phosphate O-acyltransferase 1 (SCT1, P32784); acyl-CoA:lyso-phospholipid acyltransferase (ALE1, Q08548); Probable 1-acyl-sn-glycerol-3-phosphate acyltransferase (SLC1, P33333); Lysophosphatidic acid:oleoyl-CoA acyltransferase 1 (LOA1, Q06508); glycerol-3-phosphate O-acyltransferase / dihydroxyacetone phosphate acyltransferase (GPT2, P36148); CTP-dependent diacylglycerol kinase 1 (DGK1, Q12382); Phosphatidic acid phosphohydrolase 1 (PAH1, P32567)

Metabolites:
CDP; Coenzyme A; Cytidine triphosphate; DG(12:0/12:0/0:0); Fatty Acid; Glycerol; Glycerol 3-phosphate; Hydrogen Ion; LPA(12:0/0:0); MG(27:0/0:0/0:0); PA(12:0/12:0); Palmitic acid; Phosphate; TG(12:0/12:0/27:0); Water; long-chain fatty acyl-CoA

References:
PMID 10515935, PMID 16916618, PMID 16267052, PMID 22345606, PMID 11544256, PMID 8196765, PMID 24374639, PMID 7608137, PMID 1332308, PMID 9169874, PMID 8972579, PMID 8203164, PMID 8408076, PMID 9169867